AGORA2 Yersinia enterocolitica subsp palearctica 647 5307: Nucleotide sugar metabolism
Organism: Yersinia enterocolitica subsp palearctica 647 5307
6 reactions and 12 genes.

reaction | equation | compartment | EC | gene rule | PMID
GTP:alpha-D-glucose-1-phosphate guanylyltransferase | D-Glucose 1-phosphate + GTP + H+ -> GDP-glucose + Diphosphate | cytosol | - | YEPA_RS04400 or WP_005159941.1 | -
CDP-3,6-dideoxy-D-glucose 2-epimerase | CDP-3,6-dideoxy-D-glucose <-> CDP-3,6-dideoxy-D-mannose | cytosol | - | YEPA_RS00590 | -
ADP:glucose-1-phosphate adenylyltransferase | ADP + D-Glucose 1-phosphate + H+ <-> ADP alpha-D-glucoside(2-) + phosphate | cytosol | - | WP_020282626.1 | -
Glucose-1-Phosphate Thymidylyltransferase | dTTP + D-Glucose 1-phosphate + H+ -> dTDP-glucose(2-) + Diphosphate | cytosol | 2.7.7.24 | YEPA_RS00575 or WP_005157835.1 or YEPA_RS14940 or WP_005162595.1 | -
DTDPglucose 4, 6-Dehydratase | dTDP-glucose(2-) -> dTDP-4-dehydro-6-deoxy-alpha-D-glucose(2-) + H2O | cytosol | 4.2.1.46 | WP_005162597.1 or YEPA_RS00580 | -
ATP:D-ribose-5-phosphate 1-phosphotransferase | ATP + alpha-D-Ribose 5-phosphate <-> ADP + H+ + D-Ribose 1,5-bisphosphate | cytosol | - | YEPA_RS11330 or WP_005164158.1 | -